Biotin metabolism in Campylobacter fetus subsp. fetus 82-40
Subsystem of 360106.6 (emmamglass/PATHGENN), a genome-scale metabolic model of Campylobacter fetus subsp. fetus 82-40. It holds 7 reactions and 6 genes.
The model file names no subsystems; reactions are grouped by the subsystem or pathway that their identifiers have in BiGG, VMH, KEGG or MetaCyc, so a group may be only a fragment of its pathway.
Identifiers like cff:CFF8240_0085 are KEGG genes, often of other species, which seem to stand in for this genome's matching genes.

1. Pimelyl-[Acyl-Carrier Protein] Methyl Ester Hydrolase, EC 3.1.1.85
   O-[S-(6-methoxycarbonylhexanoyl)pantetheine-4'-phosphoryl]-L-serine(1-) residue + H2O <-> 7-Hydroxy-7-oxoheptanoyl-[acyl-carrier protein] + Methanol  (cytosol)
   Genes: cff:CFF8240_0085

2. Biotin:CoA ligase (AMP-forming), EC 6.2.1.11, 6.3.4.10, 6.3.4.11
   BIOT + ATP -> Biotinyl-5-AMP + PPi  (cytosol)
   Genes: cff:CFF8240_1533

3. Biotinyl-5'-AMP:apo-[carboxylase] ligase (AMP-forming), EC 6.3.4.10, 6.3.4.11, 6.3.4.15
   Apo-[carboxylase] + Biotinyl-5-AMP <-> AMP + 2 H+ + Holo-[carboxylase]  (cytosol)
   Genes: cff:CFF8240_1533

4. S-Adenosyl-L-Methionine:Malonyl-Coa O-Methyltransferase, EC 2.1.1.197
   S-Adenosyl-L-methionine + Malonyl-CoA <-> Malonyl-CoA methyl ester + S-Adenosyl-homocysteine  (cytosol)
   Genes: cff:CFF8240_0084

5. 6-Carboxyhexanoyl-Coa:L-Alanine C-Carboxyhexanoyltransferase (Decarboxylating), EC 2.3.1.47
   Pimeloyl-CoA + L-Alanine + H+ <-> 8-Amino-7-oxononanoate + CoA + CO2  (cytosol)
   Genes: cff:CFF8240_0086

6. 7,8-diaminonanoate transaminase, EC 2.6.1.62
   S-Adenosyl-L-methionine + 8-Amino-7-oxononanoate <-> S-Adenosyl-4-methylthio-2-oxobutanoate + 7-8-Diaminononanoate  (cytosol)
   Genes: cff:CFF8240_0513

7. 7,8-Diaminononanoate:carbon-dioxide cyclo-ligase, EC 6.3.3.3
   CO2 + 7-8-Diaminononanoate + ATP -> Dethiobiotin + ADP + Phosphate + 3 H+  (cytosol)
   Genes: cff:CFF8240_0083